One subsystem of Enterobacter-Hormaechei (paromita98/RECONSTRUCTION-OF-GENOME-SCALE-METABOLIC-MODEL), a genome-scale metabolic model of Enterobacter hormaechei: 20 reactions and 6 genes.

1. Adenosine aminohydrolase, EC 3.5.4.4
   H2O + H+ + Adenosine -> NH3 + Inosine  (cytosol)
   Genes: NZ_CP035385_1_2051934_2050942

2. inosine:phosphate alpha-D-ribosyltransferase, EC 2.4.2.1
   Phosphate + Inosine <-> Ribose 1-phosphate + HYXN  (cytosol)
   Genes: NZ_CP035385_1_3541166_3540438 or NZ_CP035385_1_622568_623284

3. IMP:diphosphate phospho-D-ribosyltransferase, EC 2.4.2.8
   PRPP + HYXN -> PPi + H+ + IMP  (cytosol)

4. Deoxyinosine:orthophosphate ribosyltransferase, EC 2.4.2.1
   Phosphate + Deoxyinosine <-> HYXN + deoxyribose-1-phosphate  (cytosol)
   Genes: NZ_CP035385_1_3541166_3540438 or NZ_CP035385_1_619858_621162 or NZ_CP035385_1_622568_623284

5. Deoxyguanosine:orthophosphate ribosyltransferase, EC 2.4.2.1
   Phosphate + Deoxyguanosine <-> Guanine + deoxyribose-1-phosphate  (cytosol)
   Genes: NZ_CP035385_1_3541166_3540438 or NZ_CP035385_1_619858_621162 or NZ_CP035385_1_622568_623284

6. GMP:diphosphate 5-phospho-alpha-D-ribosyltransferase, EC 2.4.2.22
   PRPP + Guanine -> PPi + H+ + GMP  (cytosol)
   Genes: NZ_CP035385_1_1081823_1082359 or NZ_CP035385_1_886522_886977

7. guanosine:phosphate alpha-D-ribosyltransferase, EC 2.4.2.1
   Phosphate + Guanosine <-> Ribose 1-phosphate + Guanine  (cytosol)
   Genes: NZ_CP035385_1_3541166_3540438 or NZ_CP035385_1_622568_623284

8. Adenosine:phosphate alpha-D-ribosyltransferase, EC 2.4.2.1
   Phosphate + Adenosine <-> Adenine + Ribose 1-phosphate  (cytosol)
   Genes: NZ_CP035385_1_3541166_3540438 or NZ_CP035385_1_622568_623284

9. AMP:diphosphate phospho-D-ribosyltransferase, EC 2.4.2.7
   Adenine + PRPP -> PPi + H+ + AMP  (cytosol)
   Genes: NZ_CP035385_1_1081823_1082359

10. Deoxyadenosine:orthophosphate ribosyltransferase, EC 2.4.2.1
   Phosphate + Deoxyadenosine <-> Adenine + deoxyribose-1-phosphate  (cytosol)
   Genes: NZ_CP035385_1_3541166_3540438 or NZ_CP035385_1_622568_623284

11. deoxyuridine:orthophosphate 2-deoxy-D-ribosyltransferase, EC 2.4.2.1
   Phosphate + Deoxyuridine <-> Uracil + deoxyribose-1-phosphate  (cytosol)
   Genes: NZ_CP035385_1_3541166_3540438 or NZ_CP035385_1_619858_621162 or NZ_CP035385_1_622568_623284

12. purine-nucleoside:phosphate ribosyltransferase, EC 2.4.2.1
   Phosphate + Nebularine <-> Ribose 1-phosphate + Purine  (cytosol)
   Genes: NZ_CP035385_1_3541166_3540438 or NZ_CP035385_1_622568_623284

13. N-Ribosylnicotinamide:orthophosphate ribosyltransferase, EC 2.4.2.1
   Phosphate + N-Ribosylnicotinamide -> H+ + Ribose 1-phosphate + Nicotinamide  (cytosol)
   Genes: NZ_CP035385_1_3541166_3540438 or NZ_CP035385_1_622568_623284

14. Nicotinate D-ribonucleoside:orthophosphate ribosyltransferase, EC 2.4.2.1
   Phosphate + Nicotinate D-ribonucleoside -> H+ + Ribose 1-phosphate + Niacin  (cytosol)
   Genes: NZ_CP035385_1_3541166_3540438 or NZ_CP035385_1_622568_623284

15. Xanthosine:orthophosphate ribosyltransferase, EC 2.4.2.1
   Phosphate + Xanthosine -> Ribose 1-phosphate + XAN  (cytosol)
   Genes: NZ_CP035385_1_3541166_3540438 or NZ_CP035385_1_622568_623284

16. XMP:pyrophosphate phosphoribosyltransferase, EC 2.4.2.22
   PRPP + XAN -> PPi + H+ + XMP  (cytosol)
   Genes: NZ_CP035385_1_886522_886977

17. Deoxyadenosine aminohydrolase, EC 3.5.4.4
   H2O + H+ + Deoxyadenosine -> NH3 + Deoxyinosine  (cytosol)
   Genes: NZ_CP035385_1_2051934_2050942

18. 6-thioinosine 5'-monophosphate:diphosphate phospho-D-ribosyltransferase, EC 2.4.2.8
   PRPP + Mercaptopurine <-> PPi + 6-Thioinosine 5'-monophosphate  (cytosol)

19. 6-methylthiopurine 5'-monophosphate ribonucleotide:diphosphate phospho-D-ribosyltransferase, EC 2.4.2.8
   PRPP + 6-Methylmercaptopurine -> PPi + 6-Methylthioinosine-5'-monophosphate  (cytosol)

20. 6-thioguanosine monophosphate:diphosphate phospho-D-ribosyltransferase, EC 2.4.2.8
   PRPP + Thioguanine <-> PPi + 6-Thioguanosine monophosphate  (cytosol)

Genes: NZ_CP035385_1_1081823_1082359, NZ_CP035385_1_886522_886977, NZ_CP035385_1_2051934_2050942, NZ_CP035385_1_3541166_3540438, NZ_CP035385_1_622568_623284, NZ_CP035385_1_619858_621162

Subsystem: adenine and adenosine salvage III